Transport, periplasmatic in Escherichia coli 1 2741 (part 4 of 5)
Subsystem of AGORA2 Escherichia coli 1 2741, a genome-scale metabolic model of Escherichia coli 1 2741, version 2.01. It holds 1153 reactions.

691. beta-glucuronidase reaction product export Ketoprofen (2-(3-Benzoylphenyl)Propionic Acid), periplasmatic
   Ketoprofen (2-(3-Benzoylphenyl)Propionic Acid) [cytosol] -> Ketoprofen (2-(3-Benzoylphenyl)Propionic Acid) [periplasm]

692. Ketoprofen (2-(3-Benzoylphenyl)Propionic Acid) diffusion extracellular to periplasm
   Ketoprofen (2-(3-Benzoylphenyl)Propionic Acid) [extracellular space] <-> Ketoprofen (2-(3-Benzoylphenyl)Propionic Acid) [periplasm]

693. potassium diffusion extracellular to periplasm
   potassium [extracellular space] <-> potassium [periplasm]

694. potassium transport via uniport reversible (facilitated diffusion), periplasmatic
   potassium [periplasm] <-> potassium [cytosol]

695. potassium proton antiporter irreversible, periplasmatic
   H+ [periplasm] + potassium [cytosol] -> H+ [cytosol] + potassium [periplasm]

696. Lactulose diffusion extracellular to periplasm
   Lactulose [extracellular space] <-> Lactulose [periplasm]

697. Lactulose transport via proton symport, periplasmatic
   H+ [periplasm] + Lactulose [periplasm] <-> H+ [cytosol] + Lactulose [cytosol]

698. D-lactate diffusion extracellular to periplasm
   D-lactate [extracellular space] <-> D-lactate [periplasm]

699. D-Lactate Transport via Proton Symport, periplasmatic
   H+ [periplasm] + D-lactate [periplasm] <-> H+ [cytosol] + D-lactate [cytosol]

700. L-lactate diffusion extracellular to periplasm
   L-lactate [extracellular space] <-> L-lactate [periplasm]

701. L-Lactate Reversible Transport via Proton Symport, periplasmatic
   H+ [periplasm] + L-lactate [periplasm] <-> H+ [cytosol] + L-lactate [cytosol]

702. Lactose diffusion extracellular to periplasm
   Lactose [extracellular space] <-> Lactose [periplasm]

703. lactose transport via ABC system (import), periplasmatic
   ATP [cytosol] + H2O [cytosol] + Lactose [periplasm] -> ADP [cytosol] + H+ [cytosol] + Lactose [cytosol] + phosphate [cytosol]

704. Lactose transport via proton symport, periplasmatic
   H+ [periplasm] + Lactose [periplasm] <-> H+ [cytosol] + Lactose [cytosol]

705. L-cysteate(1-) diffusion extracellular to periplasm
   L-cysteate(1-) [extracellular space] <-> L-cysteate(1-) [periplasm]

706. L-cysteate transport via ABC system, periplasmatic
   L-cysteate(1-) [periplasm] + ATP [cytosol] + H2O [cytosol] -> L-cysteate(1-) [cytosol] + ADP [cytosol] + H+ [cytosol] + phosphate [cytosol]

707. L-leucine diffusion extracellular to periplasm
   L-leucine [extracellular space] <-> L-leucine [periplasm]

708. L-leucine transport via ABC system, periplasmatic
   ATP [cytosol] + H2O [cytosol] + L-leucine [periplasm] -> ADP [cytosol] + H+ [cytosol] + L-leucine [cytosol] + phosphate [cytosol]

709. L-leucine reversible transport via proton symport, periplasmatic
   H+ [periplasm] + L-leucine [periplasm] <-> H+ [cytosol] + L-leucine [cytosol]

710. beta-glucuronidase reaction product export Losartan-E3174/ losartan-M6, periplasmatic
   Losartan-E3174/ losartan-M6 [cytosol] -> Losartan-E3174/ losartan-M6 [periplasm]

711. Losartan-E3174/ losartan-M6 diffusion extracellular to periplasm
   Losartan-E3174/ losartan-M6 [extracellular space] <-> Losartan-E3174/ losartan-M6 [periplasm]

712. Losartan-N1-glucuronide diffusion extracellular to periplasm
   Losartan-N1-glucuronide [extracellular space] <-> Losartan-N1-glucuronide [periplasm]

713. Glucuronate transport in via proton symport Losartan-N1-glucuronide, periplasmatic
   H+ [periplasm] + Losartan-N1-glucuronide [periplasm] -> H+ [cytosol] + Losartan-N1-glucuronide [cytosol]

714. Losartan-M4 (glucuronide derivative) diffusion extracellular to periplasm
   Losartan-M4 (glucuronide derivative) [extracellular space] <-> Losartan-M4 (glucuronide derivative) [periplasm]

715. Glucuronate transport in via proton symport Losartan-M4 (glucuronide derivative), periplasmatic
   H+ [periplasm] + Losartan-M4 (glucuronide derivative) [periplasm] -> H+ [cytosol] + Losartan-M4 (glucuronide derivative) [cytosol]

716. Losartan-N2-glucuronide / Losartan-M7 diffusion extracellular to periplasm
   Losartan-N2-glucuronide / Losartan-M7 [extracellular space] <-> Losartan-N2-glucuronide / Losartan-M7 [periplasm]

717. Glucuronate transport in via proton symport Losartan-N2-glucuronide / Losartan-M7, periplasmatic
   H+ [periplasm] + Losartan-N2-glucuronide / Losartan-M7 [periplasm] -> H+ [cytosol] + Losartan-N2-glucuronide / Losartan-M7 [cytosol]

718. beta-glucuronidase reaction product export Losartan, periplasmatic
   Losartan [cytosol] -> Losartan [periplasm]

719. Losartan diffusion extracellular to periplasm
   Losartan [extracellular space] <-> Losartan [periplasm]

720. Glycodeoxycholic Acid diffusion extracellular to periplasm
   Glycodeoxycholic Acid [extracellular space] <-> Glycodeoxycholic Acid [periplasm]

721. Maltohexaose diffusion extracellular to periplasm
   Maltohexaose [extracellular space] <-> Maltohexaose [periplasm]

722. maltohexaose transport via ABC system, periplasmatic
   ATP [cytosol] + H2O [cytosol] + Maltohexaose [periplasm] -> ADP [cytosol] + H+ [cytosol] + Maltohexaose [cytosol] + phosphate [cytosol]

723. maltotriose diffusion extracellular to periplasm
   maltotriose [extracellular space] <-> maltotriose [periplasm]

724. Maltotriose transport via ABC system, periplasmatic, EC 3.6.3
   ATP [cytosol] + H2O [cytosol] + maltotriose [periplasm] -> ADP [cytosol] + H+ [cytosol] + maltotriose [cytosol] + phosphate [cytosol]

725. Maltose diffusion extracellular to periplasm
   Maltose [extracellular space] <-> Maltose [periplasm]

726. maltose transport via ABC system, periplasmatic, EC 3.6.3.19
   ATP [cytosol] + H2O [cytosol] + Maltose [periplasm] -> ADP [cytosol] + H+ [cytosol] + Maltose [cytosol] + phosphate [cytosol]

727. maltose transport via PEP:Pyr PTS, periplasmatic
   Maltose [periplasm] + Phosphoenolpyruvate [cytosol] -> Maltose 6-phosphate [cytosol] + Pyruvate [cytosol]

728. (S)-malate(2-) diffusion extracellular to periplasm
   L-malate [extracellular space] <-> L-malate [periplasm]

729. Malate transport via proton symport (2 H), periplasmatic
   2 H+ [periplasm] + L-malate [periplasm] -> 2 H+ [cytosol] + L-malate [cytosol]

730. L-malate reversible transport via proton symport, periplasmatic
   H+ [periplasm] + L-malate [periplasm] <-> H+ [cytosol] + L-malate [cytosol]

731. D-Mannose 6-phosphate diffusion extracellular to periplasm
   D-Mannose 6-phosphate [extracellular space] <-> D-Mannose 6-phosphate [periplasm]

732. Mannose-6-phosphate transport via phosphate antiport, periplasmatic
   D-Mannose 6-phosphate [periplasm] + 2 phosphate [cytosol] -> D-Mannose 6-phosphate [cytosol] + 2 phosphate [periplasm]

733. mannotriose (beta-1,4) diffusion extracellular to periplasm
   mannotriose (beta-1,4) [extracellular space] <-> mannotriose (beta-1,4) [periplasm]

734. mannotriose transport via ABC transporter, periplasmatic
   ATP [cytosol] + H2O [cytosol] + mannotriose (beta-1,4) [periplasm] -> ADP [cytosol] + H+ [cytosol] + mannotriose (beta-1,4) [cytosol] + phosphate [cytosol]

735. D-Mannose diffusion extracellular to periplasm
   D-Mannose [extracellular space] <-> D-Mannose [periplasm]

736. mannose transport via ABC transporter, periplasmatic
   ATP [cytosol] + H2O [cytosol] + D-Mannose [periplasm] -> ADP [cytosol] + H+ [cytosol] + D-Mannose [cytosol] + phosphate [cytosol]

737. D-mannose transport via PEP:Pyr PTS, periplasmatic
   D-Mannose [periplasm] + Phosphoenolpyruvate [cytosol] -> D-Mannose 6-phosphate [cytosol] + Pyruvate [cytosol]

738. Midazolam-Glucuronide diffusion extracellular to periplasm
   Midazolam-Glucuronide [extracellular space] <-> Midazolam-Glucuronide [periplasm]

739. Glucuronate transport in via proton symport Midazolam-glucuronide, periplasmatic
   H+ [periplasm] + Midazolam-Glucuronide [periplasm] -> H+ [cytosol] + Midazolam-Glucuronide [cytosol]

740. Midazolam Glucuronide diffusion extracellular to periplasm
   Midazolam Glucuronide [extracellular space] <-> Midazolam Glucuronide [periplasm]

741. Glucuronate transport in via proton symport Midazolam Glucuronide, periplasmatic
   H+ [periplasm] + Midazolam Glucuronide [periplasm] -> H+ [cytosol] + Midazolam Glucuronide [cytosol]

742. beta-glucuronidase reaction product export Midazolam, periplasmatic
   Midazolam [cytosol] -> Midazolam [periplasm]

743. Midazolam diffusion extracellular to periplasm
   Midazolam [extracellular space] <-> Midazolam [periplasm]

744. methanol diffusion extracellular to periplasm
   methanol [extracellular space] <-> methanol [periplasm]

745. Methanol Diffusion, periplasmatic
   methanol [periplasm] <-> methanol [cytosol]

746. L-methionyl-L-alanine diffusion extracellular to periplasm
   L-methionyl-L-alanine [extracellular space] <-> L-methionyl-L-alanine [periplasm]

747. L-methionyl-L-alanine transport via ABC system, periplasmatic
   ATP [cytosol] + H2O [cytosol] + L-methionyl-L-alanine [periplasm] -> ADP [cytosol] + H+ [cytosol] + L-methionyl-L-alanine [cytosol] + phosphate [cytosol]

748. L-methionine-R-sulfoxide diffusion extracellular to periplasm
   L-methionine-R-sulfoxide [extracellular space] <-> L-methionine-R-sulfoxide [periplasm]

749. L-methionine R-oxide transport via ABC system, periplasmatic
   ATP [cytosol] + H2O [cytosol] + L-methionine-R-sulfoxide [periplasm] -> ADP [cytosol] + H+ [cytosol] + L-methionine-R-sulfoxide [cytosol] + phosphate [cytosol]

750. L-Methionine Sulfoxide diffusion extracellular to periplasm
   L-Methionine Sulfoxide [extracellular space] <-> L-Methionine Sulfoxide [periplasm]

751. L-methionine S-oxide transport via ABC system, periplasmatic
   ATP [cytosol] + H2O [cytosol] + L-Methionine Sulfoxide [periplasm] -> ADP [cytosol] + H+ [cytosol] + L-Methionine Sulfoxide [cytosol] + phosphate [cytosol]

752. D-Methionine diffusion extracellular to periplasm
   D-Methionine [extracellular space] <-> D-Methionine [periplasm]

753. D-methionine transport via ABC system, periplasmatic
   ATP [cytosol] + H2O [cytosol] + D-Methionine [periplasm] -> ADP [cytosol] + H+ [cytosol] + D-Methionine [cytosol] + phosphate [cytosol]

754. L-methionine diffusion extracellular to periplasm
   L-methionine [extracellular space] <-> L-methionine [periplasm]

755. L-methionine transport via ABC system, periplasmatic
   ATP [cytosol] + H2O [cytosol] + L-methionine [periplasm] -> ADP [cytosol] + H+ [cytosol] + L-methionine [cytosol] + phosphate [cytosol]

756. magnesium diffusion extracellular to periplasm
   magnesium [extracellular space] <-> magnesium [periplasm]

757. magnesium transport via ABC system, periplasmatic
   ATP [cytosol] + H2O [cytosol] + magnesium [periplasm] -> ADP [cytosol] + H+ [cytosol] + magnesium [cytosol] + phosphate [cytosol]

758. magnesium transport in/out via permease (no H+), periplasmatic
   magnesium [cytosol] <-> magnesium [periplasm]

759. Misonidazole Glucuronide diffusion extracellular to periplasm
   Misonidazole Glucuronide [extracellular space] <-> Misonidazole Glucuronide [periplasm]

760. Glucuronate transport in via proton symport Misonidazole Glucuronide, periplasmatic
   H+ [periplasm] + Misonidazole Glucuronide [periplasm] -> H+ [cytosol] + Misonidazole Glucuronide [cytosol]

761. beta-glucuronidase reaction product export Misonidazole, periplasmatic
   Misonidazole [cytosol] -> Misonidazole [periplasm]

762. Misonidazole diffusion extracellular to periplasm
   Misonidazole [extracellular space] <-> Misonidazole [periplasm]

763. Menaquinone Secretion/ Uptake (Menaquinone 8), periplasmatic
   Menaquinone 8 [cytosol] <-> Menaquinone 8 [periplasm]

764. Menaquinone 8 diffusion extracellular to periplasm
   Menaquinone 8 [extracellular space] <-> Menaquinone 8 [periplasm]

765. Mn2+ diffusion extracellular to periplasm
   Mn2+ [extracellular space] <-> Mn2+ [periplasm]

766. manganese transport in via proton symport, periplasmatic
   H+ [periplasm] + Mn2+ [periplasm] -> H+ [cytosol] + Mn2+ [cytosol]

767. D-Mannitol diffusion extracellular to periplasm
   D-Mannitol [extracellular space] <-> D-Mannitol [periplasm]

768. mannitol transport via PEP:Pyr PTS, periplasmatic
   D-Mannitol [periplasm] + Phosphoenolpyruvate [cytosol] -> D-Mannitol 1-phosphate [cytosol] + Pyruvate [cytosol]

769. 3-(n-Morpholino)Propanesulfonic Acid diffusion extracellular to periplasm
   3-(n-Morpholino)Propanesulfonic Acid [extracellular space] <-> 3-(n-Morpholino)Propanesulfonic Acid [periplasm]

770. MOPS transport via ABC system, periplasmatic
   ATP [cytosol] + H2O [cytosol] + 3-(n-Morpholino)Propanesulfonic Acid [periplasm] -> ADP [cytosol] + H+ [cytosol] + 3-(n-Morpholino)Propanesulfonic Acid [cytosol] + phosphate [cytosol]

771. Menaquinone 7 secretion, periplasmatic
   Menaquinone 7 [cytosol] -> Menaquinone 7 [periplasm]

772. Menaquinone 7 diffusion extracellular to periplasm
   Menaquinone 7 [extracellular space] <-> Menaquinone 7 [periplasm]

773. Morphine 3-Glucuronide diffusion extracellular to periplasm
   Morphine 3-Glucuronide [extracellular space] <-> Morphine 3-Glucuronide [periplasm]

774. Glucuronate transport in via proton symport Morphine 3-Glucuronide, periplasmatic
   H+ [periplasm] + Morphine 3-Glucuronide [periplasm] -> H+ [cytosol] + Morphine 3-Glucuronide [cytosol]

775. Morphine 6-Glucuronide diffusion extracellular to periplasm
   Morphine 6-Glucuronide [extracellular space] <-> Morphine 6-Glucuronide [periplasm]

776. Glucuronate transport in via proton symport Morphine 6-Glucuronide, periplasmatic
   H+ [periplasm] + Morphine 6-Glucuronide [periplasm] -> H+ [cytosol] + Morphine 6-Glucuronide [cytosol]

777. beta-glucuronidase reaction product export Morphine, periplasmatic
   Morphine [cytosol] -> Morphine [periplasm]

778. Morphine diffusion extracellular to periplasm
   Morphine [extracellular space] <-> Morphine [periplasm]

779. methanesulfonate diffusion extracellular to periplasm
   methanesulfonate [extracellular space] <-> methanesulfonate [periplasm]

780. methanesulfonate transport via ABC system (periplasm), periplasmatic
   ATP [cytosol] + H2O [cytosol] + methanesulfonate [periplasm] -> ADP [cytosol] + H+ [cytosol] + methanesulfonate [cytosol] + phosphate [cytosol]

781. Transport of Thf, Extracellular , periplasmatic
   5-Methyltetrahydrofolate [cytosol] -> 5-Methyltetrahydrofolate [periplasm]

782. Metronidazole Beta-D-Glucuronide diffusion extracellular to periplasm
   Metronidazole Beta-D-Glucuronide [extracellular space] <-> Metronidazole Beta-D-Glucuronide [periplasm]

783. Glucuronate transport in via proton symport Metronidazole Beta-D-Glucuronide, periplasmatic
   H+ [periplasm] + Metronidazole Beta-D-Glucuronide [periplasm] -> H+ [cytosol] + Metronidazole Beta-D-Glucuronide [cytosol]

784. beta-glucuronidase reaction product export Metronidazole, periplasmatic
   Metronidazole [cytosol] -> Metronidazole [periplasm]

785. Metronidazole diffusion extracellular to periplasm
   Metronidazole [extracellular space] <-> Metronidazole [periplasm]

786. Sodium diffusion extracellular to periplasm
   Sodium [extracellular space] <-> Sodium [periplasm]

787. Nicotinic acid transport by proton symport reversible, periplasmatic
   H+ [cytosol] + Nicotinate [cytosol] <-> H+ [periplasm] + Nicotinate [periplasm]

788. Nicotinate diffusion extracellular to periplasm
   Nicotinate [extracellular space] <-> Nicotinate [periplasm]

789. Sodium Proton Antiporter (H:Na Is 1:1), periplasmatic
   H+ [periplasm] + Sodium [cytosol] <-> H+ [cytosol] + Sodium [periplasm]

790. Nicotinamide transport by proton symport reversible, periplasmatic
   H+ [cytosol] + Nicotinamide [cytosol] <-> H+ [periplasm] + Nicotinamide [periplasm]

791. Nicotinamide diffusion extracellular to periplasm
   Nicotinamide [extracellular space] <-> Nicotinamide [periplasm]

792. Nitrosochloramphenicol diffusion extracellular to periplasm
   Nitrosochloramphenicol [extracellular space] <-> Nitrosochloramphenicol [periplasm]

793. Transport of Ammonium ion, periplasmatic
   Ammonium [periplasm] <-> Ammonium [cytosol]

794. Ammonium diffusion extracellular to periplasm
   Ammonium [extracellular space] <-> Ammonium [periplasm]

795. NMN diffusion extracellular to periplasm
   NMN [extracellular space] <-> NMN [periplasm]

796. NMN permease, periplasmatic
   NMN [periplasm] -> NMN [cytosol]

797. Nitrite diffusion extracellular to periplasm
   Nitrite [extracellular space] <-> Nitrite [periplasm]

798. nitrite transport in via proton symport, irreversible, periplasmatic
   H+ [periplasm] + Nitrite [periplasm] -> H+ [cytosol] + Nitrite [cytosol]

799. nitrate transport in via nitrite antiport, periplasmatic
   Nitrite [cytosol] + Nitrate [periplasm] -> Nitrite [periplasm] + Nitrate [cytosol]

800. Nitrate diffusion extracellular to periplasm
   Nitrate [extracellular space] <-> Nitrate [periplasm]

801. nitrate transport via ABC system, periplasmatic, EC 3.6.3.26
   ATP [cytosol] + H2O [cytosol] + Nitrate [periplasm] -> ADP [cytosol] + H+ [cytosol] + Nitrate [cytosol] + phosphate [cytosol]

802. nitrate transport in via proton symport, periplasmatic
   H+ [periplasm] + Nitrate [periplasm] -> H+ [cytosol] + Nitrate [cytosol]

803. Nisoldipine (M5) Glucuronide diffusion extracellular to periplasm
   Nisoldipine (M5) Glucuronide [extracellular space] <-> Nisoldipine (M5) Glucuronide [periplasm]

804. Glucuronate transport in via proton symport Nisoldipine (M5) Glucuronide, periplasmatic
   H+ [periplasm] + Nisoldipine (M5) Glucuronide [periplasm] -> H+ [cytosol] + Nisoldipine (M5) Glucuronide [cytosol]

805. beta-glucuronidase reaction product export Nisoldipine (M5), periplasmatic
   Nisoldipine (M5) [cytosol] -> Nisoldipine (M5) [periplasm]

806. Nisoldipine (M5) diffusion extracellular to periplasm
   Nisoldipine (M5) [extracellular space] <-> Nisoldipine (M5) [periplasm]

807. Norverapamil Glucuronide diffusion extracellular to periplasm
   Norverapamil Glucuronide [extracellular space] <-> Norverapamil Glucuronide [periplasm]

808. Glucuronate transport in via proton symport Norverapamil Glucuronide, periplasmatic
   H+ [periplasm] + Norverapamil Glucuronide [periplasm] -> H+ [cytosol] + Norverapamil Glucuronide [cytosol]

809. Norverapamil diffusion extracellular to periplasm
   Norverapamil [extracellular space] <-> Norverapamil [periplasm]

810. Nitrazepam, Benzalin, Neozepam diffusion extracellular to periplasm
   Nitrazepam, Benzalin, Neozepam [extracellular space] <-> Nitrazepam, Benzalin, Neozepam [periplasm]

811. N-Hydroxylated Phenacetin Glucuronide diffusion extracellular to periplasm
   N-Hydroxylated Phenacetin Glucuronide [extracellular space] <-> N-Hydroxylated Phenacetin Glucuronide [periplasm]

812. Glucuronate transport in via proton symport N-Hydroxylated Phenacetin Glucuronide, periplasmatic
   N-Hydroxylated Phenacetin Glucuronide [periplasm] + H+ [periplasm] -> N-Hydroxylated Phenacetin Glucuronide [cytosol] + H+ [cytosol]

813. beta-glucuronidase reaction product export N-Hydroxylated Phenacetin, periplasmatic
   N-Hydroxylated Phenacetin [cytosol] -> N-Hydroxylated Phenacetin [periplasm]

814. N-Hydroxylated Phenacetin diffusion extracellular to periplasm
   N-Hydroxylated Phenacetin [extracellular space] <-> N-Hydroxylated Phenacetin [periplasm]

815. O2 transport in via diffusion, periplasmatic
   O2 [periplasm] -> O2 [cytosol]

816. O2 diffusion extracellular to periplasm
   O2 [extracellular space] <-> O2 [periplasm]

817. octadecanoate (n-C18:0) diffusion extracellular to periplasm
   octadecanoate (n-C18:0) [extracellular space] <-> octadecanoate (n-C18:0) [periplasm]

818. Octadecanoate transport via proton symport, periplasmatic
   H+ [periplasm] + octadecanoate (n-C18:0) [periplasm] -> H+ [cytosol] + octadecanoate (n-C18:0) [cytosol]

819. O-Desmethylepigalantamine Glucuronide diffusion extracellular to periplasm
   O-Desmethylepigalantamine Glucuronide [extracellular space] <-> O-Desmethylepigalantamine Glucuronide [periplasm]

820. Glucuronate transport in via proton symport O-Desmethylepigalantamine Glucuronide, periplasmatic
   H+ [periplasm] + O-Desmethylepigalantamine Glucuronide [periplasm] -> H+ [cytosol] + O-Desmethylepigalantamine Glucuronide [cytosol]

821. beta-glucuronidase reaction product export O-Desmethylepigalantamine, periplasmatic
   O-Desmethylepigalantamine [cytosol] -> O-Desmethylepigalantamine [periplasm]

822. O-Desmethylepigalantamine diffusion extracellular to periplasm
   O-Desmethylepigalantamine [extracellular space] <-> O-Desmethylepigalantamine [periplasm]

823. O-Desmethylgalantamine Glucuronide diffusion extracellular to periplasm
   O-Desmethylgalantamine Glucuronide [extracellular space] <-> O-Desmethylgalantamine Glucuronide [periplasm]

824. Glucuronate transport in via proton symport O-Desmethylgalantamine Glucuronide, periplasmatic
   H+ [periplasm] + O-Desmethylgalantamine Glucuronide [periplasm] -> H+ [cytosol] + O-Desmethylgalantamine Glucuronide [cytosol]

825. beta-glucuronidase reaction product export O-Desmethylgalantamine, periplasmatic
   O-Desmethylgalantamine [cytosol] -> O-Desmethylgalantamine [periplasm]

826. O-Desmethylgalantamine diffusion extracellular to periplasm
   O-Desmethylgalantamine [extracellular space] <-> O-Desmethylgalantamine [periplasm]

827. Etravarine Monohydroxylated Glucuronide (M7) diffusion extracellular to periplasm
   Etravarine Monohydroxylated Glucuronide (M7) [extracellular space] <-> Etravarine Monohydroxylated Glucuronide (M7) [periplasm]

828. Glucuronate transport in via proton symport Etravarine Monohydroxylated Glucuronide (M7), periplasmatic
   H+ [periplasm] + Etravarine Monohydroxylated Glucuronide (M7) [periplasm] -> H+ [cytosol] + Etravarine Monohydroxylated Glucuronide (M7) [cytosol]

829. beta-glucuronidase reaction product export Etravarine Monohydroxylated (M1  M2  M3), periplasmatic
   Etravarine Monohydroxylated (M1, M2, M3) [cytosol] -> Etravarine Monohydroxylated (M1, M2, M3) [periplasm]

830. Etravarine Monohydroxylated (M1, M2, M3) diffusion extracellular to periplasm
   Etravarine Monohydroxylated (M1, M2, M3) [extracellular space] <-> Etravarine Monohydroxylated (M1, M2, M3) [periplasm]

831. Phenobarbital O-Glucuronide diffusion extracellular to periplasm
   Phenobarbital O-Glucuronide [extracellular space] <-> Phenobarbital O-Glucuronide [periplasm]

832. Glucuronate transport in via proton symport Phenobarbital O-Glucuronide, periplasmatic
   H+ [periplasm] + Phenobarbital O-Glucuronide [periplasm] -> H+ [cytosol] + Phenobarbital O-Glucuronide [cytosol]

833. beta-glucuronidase reaction product export P-Hydroxyphenobarbital, periplasmatic
   P-Hydroxyphenobarbital [cytosol] -> P-Hydroxyphenobarbital [periplasm]

834. P-Hydroxyphenobarbital diffusion extracellular to periplasm
   P-Hydroxyphenobarbital [extracellular space] <-> P-Hydroxyphenobarbital [periplasm]

835. Oxalate secretion by diffusion, periplasmatic
   oxalate(2-) [cytosol] -> oxalate(2-) [periplasm]

836. oxalate(2-) diffusion extracellular to periplasm
   oxalate(2-) [extracellular space] <-> oxalate(2-) [periplasm]

837. phenylacetate diffusion extracellular to periplasm
   phenylacetate [extracellular space] <-> phenylacetate [periplasm]

838. phenylacetate transport in via proton symporter, periplasmatic
   H+ [periplasm] + phenylacetate [periplasm] <-> H+ [cytosol] + phenylacetate [cytosol]

839. Lead diffusion extracellular to periplasm
   Lead [extracellular space] <-> Lead [periplasm]

840. Lead (Pb+2) ABC transporter, periplasmatic
   ATP [cytosol] + H2O [cytosol] + Lead [cytosol] -> ADP [cytosol] + H+ [cytosol] + Lead [periplasm] + phosphate [cytosol]

841. p-Cresol diffusion extracellular to periplasm
   p-Cresol [extracellular space] <-> p-Cresol [periplasm]

842. p-cresol transport via proton symport, periplasmatic
   H+ [periplasm] + p-Cresol [periplasm] <-> H+ [cytosol] + p-Cresol [cytosol]

843. Protoheme diffusion extracellular to periplasm
   Protoheme [extracellular space] <-> Protoheme [periplasm]

844. Heme transport via ABC system, periplasmatic
   ATP [cytosol] + H2O [cytosol] + Protoheme [periplasm] -> ADP [cytosol] + H+ [cytosol] + Protoheme [cytosol] + phosphate [cytosol]

845. L-phenylalanine diffusion extracellular to periplasm
   L-phenylalanine [extracellular space] <-> L-phenylalanine [periplasm]

846. L-phenylalanine transport via proton symport, periplasmatic
   H+ [periplasm] + L-phenylalanine [periplasm] -> H+ [cytosol] + L-phenylalanine [cytosol]

847. Transport of L-Phenylalanine  via Diffusion, periplasmatic
   L-phenylalanine [periplasm] <-> L-phenylalanine [cytosol]

848. 3-(3-Hydroxyphenyl)Propionate Glucuronide diffusion extracellular to periplasm
   3-(3-Hydroxyphenyl)Propionate Glucuronide [extracellular space] <-> 3-(3-Hydroxyphenyl)Propionate Glucuronide [periplasm]

849. Glucuronate transport in via proton symport 3-(3-Hydroxyphenyl)Propionate Glucuronide, periplasmatic
   H+ [periplasm] + 3-(3-Hydroxyphenyl)Propionate Glucuronide [periplasm] -> H+ [cytosol] + 3-(3-Hydroxyphenyl)Propionate Glucuronide [cytosol]

850. beta-glucuronidase reaction product export 3-(3-hydroxyphenyl)propionate, periplasmatic
   p-hydroxyphenylpropionic acid [cytosol] -> p-hydroxyphenylpropionic acid [periplasm]

851. p-hydroxyphenylpropionic acid diffusion extracellular to periplasm
   p-hydroxyphenylpropionic acid [extracellular space] <-> p-hydroxyphenylpropionic acid [periplasm]

852. Phenacetin Glucuronide diffusion extracellular to periplasm
   Phenacetin Glucuronide [extracellular space] <-> Phenacetin Glucuronide [periplasm]

853. Glucuronate transport in via proton symport Phenacetin Glucuronide, periplasmatic
   H+ [periplasm] + Phenacetin Glucuronide [periplasm] -> H+ [cytosol] + Phenacetin Glucuronide [cytosol]

854. Pimelate diffusion extracellular to periplasm
   Pimelate [extracellular space] <-> Pimelate [periplasm]

855. pimelate transport via diffusion, reversible, periplasmatic
   Pimelate [periplasm] <-> Pimelate [cytosol]

856. phosphate transport via ABC system, periplasmatic
   ATP [cytosol] + H2O [cytosol] + phosphate [periplasm] -> ADP [cytosol] + H+ [cytosol] + 2 phosphate [cytosol]

857. PIt6b irreversible, periplasmatic
   H+ [periplasm] + phosphate [periplasm] -> H+ [cytosol] + phosphate [cytosol]

858. PIt7ir, periplasmatic
   3 Sodium [periplasm] + phosphate [periplasm] -> 3 Sodium [cytosol] + phosphate [cytosol]

859. hydrogenphosphate diffusion extracellular to periplasm
   phosphate [extracellular space] <-> phosphate [periplasm]

860. (R)-Pantothenate diffusion extracellular to periplasm
   (R)-Pantothenate [extracellular space] <-> (R)-Pantothenate [periplasm]

861. Pantothenate sodium symporter, periplasmatic
   Sodium [periplasm] + (R)-Pantothenate [periplasm] -> Sodium [cytosol] + (R)-Pantothenate [cytosol]

862. Propionate transport via proton symport reversible, periplasmatic
   H+ [cytosol] + Propionate [cytosol] <-> H+ [periplasm] + Propionate [periplasm]

863. propionate diffusion extracellular to periplasm
   Propionate [extracellular space] <-> Propionate [periplasm]

864. Diphosphate exporter, periplasmatic
   Diphosphate [cytosol] -> Diphosphate [periplasm]

865. Diphosphate diffusion extracellular to periplasm
   Diphosphate [extracellular space] <-> Diphosphate [periplasm]

866. Phenylpropanoate diffusion extracellular to periplasm
   Phenylpropanoate [extracellular space] <-> Phenylpropanoate [periplasm]

867. 3-phenylpropionate transport via proton symport, reversible, periplasmatic
   H+ [periplasm] + Phenylpropanoate [periplasm] <-> H+ [cytosol] + Phenylpropanoate [cytosol]

868. Probenecid Acyl Beta-D-Glucuronide diffusion extracellular to periplasm
   Probenecid Acyl Beta-D-Glucuronide [extracellular space] <-> Probenecid Acyl Beta-D-Glucuronide [periplasm]

869. Glucuronate transport in via proton symport Probenecid Acyl Beta-D-Glucuronide, periplasmatic
   H+ [periplasm] + Probenecid Acyl Beta-D-Glucuronide [periplasm] -> H+ [cytosol] + Probenecid Acyl Beta-D-Glucuronide [cytosol]

870. beta-glucuronidase reaction product export Probenecid, periplasmatic
   Probenecid [cytosol] -> Probenecid [periplasm]

871. Probenecid diffusion extracellular to periplasm
   Probenecid [extracellular space] <-> Probenecid [periplasm]

872. Prontosil Glucuronide diffusion extracellular to periplasm
   Prontosil Glucuronide [extracellular space] <-> Prontosil Glucuronide [periplasm]

873. Glucuronate transport in via proton symport Prontosil Glucuronide, periplasmatic
   H+ [periplasm] + Prontosil Glucuronide [periplasm] -> H+ [cytosol] + Prontosil Glucuronide [cytosol]

874. beta-glucuronidase reaction product export Prontosil, periplasmatic
   Prontosil [cytosol] -> Prontosil [periplasm]

875. Prontosil diffusion extracellular to periplasm
   Prontosil [extracellular space] <-> Prontosil [periplasm]

876. Propranolol Glucuronide diffusion extracellular to periplasm
   Propranolol Glucuronide [extracellular space] <-> Propranolol Glucuronide [periplasm]

877. Glucuronate transport in via proton symport Propranolol Glucuronide, periplasmatic
   H+ [periplasm] + Propranolol Glucuronide [periplasm] -> H+ [cytosol] + Propranolol Glucuronide [cytosol]

878. beta-glucuronidase reaction product export Propranolol, periplasmatic
   Propranolol [cytosol] -> Propranolol [periplasm]

879. Propranolol diffusion extracellular to periplasm
   Propranolol [extracellular space] <-> Propranolol [periplasm]

880. L-proline diffusion extracellular to periplasm
   L-proline [extracellular space] <-> L-proline [periplasm]

881. Transport of Proline via Pat4, periplasmatic
   L-proline [periplasm] <-> L-proline [cytosol]

882. L-proline transport via ABC system, periplasmatic
   ATP [cytosol] + H2O [cytosol] + L-proline [periplasm] -> ADP [cytosol] + H+ [cytosol] + phosphate [cytosol] + L-proline [cytosol]

883. L proline transport in via proton symport, periplasmatic
   H+ [periplasm] + L-proline [periplasm] -> H+ [cytosol] + L-proline [cytosol]

884. Na+/Proline-L Symporter, periplasmatic
   Sodium [periplasm] + L-proline [periplasm] -> Sodium [cytosol] + L-proline [cytosol]

885. Paroxetine Mii Glucuronide diffusion extracellular to periplasm
   Paroxetine Mii Glucuronide [extracellular space] <-> Paroxetine Mii Glucuronide [periplasm]

886. Glucuronate transport in via proton symport Paroxetine Mii Glucuronide, periplasmatic
   H+ [periplasm] + Paroxetine Mii Glucuronide [periplasm] -> H+ [cytosol] + Paroxetine Mii Glucuronide [cytosol]

887. beta-glucuronidase reaction product export Paroxetine Mii, periplasmatic
   Paroxetine Mii [cytosol] -> Paroxetine Mii [periplasm]

888. Paroxetine Mii diffusion extracellular to periplasm
   Paroxetine Mii [extracellular space] <-> Paroxetine Mii [periplasm]

889. Paroxetine Mi Glucuronide diffusion extracellular to periplasm
   Paroxetine Mi Glucuronide [extracellular space] <-> Paroxetine Mi Glucuronide [periplasm]

890. Glucuronate transport in via proton symport Paroxetine Mi Glucuronide, periplasmatic
   H+ [periplasm] + Paroxetine Mi Glucuronide [periplasm] -> H+ [cytosol] + Paroxetine Mi Glucuronide [cytosol]

891. beta-glucuronidase reaction product export Paroxetine Mi, periplasmatic
   Paroxetine Mi [cytosol] -> Paroxetine Mi [periplasm]

892. Paroxetine Mi diffusion extracellular to periplasm
   Paroxetine Mi [extracellular space] <-> Paroxetine Mi [periplasm]

893. pitavastatin-glucuronide diffusion extracellular to periplasm
   pitavastatin-glucuronide [extracellular space] <-> pitavastatin-glucuronide [periplasm]

894. Glucuronate transport in via proton symport pitavastatin-glucuronide, periplasmatic
   H+ [periplasm] + pitavastatin-glucuronide [periplasm] -> H+ [cytosol] + pitavastatin-glucuronide [cytosol]

895. beta-glucuronidase reaction product export pitavastatin, periplasmatic
   pitavastatin [cytosol] -> pitavastatin [periplasm]

896. pitavastatin diffusion extracellular to periplasm
   pitavastatin [extracellular space] <-> pitavastatin [periplasm]

897. pravastatin glucuronide diffusion extracellular to periplasm
   pravastatin glucuronide [extracellular space] <-> pravastatin glucuronide [periplasm]

898. Glucuronate transport in via proton symport pravastatin glucuronide, periplasmatic
   H+ [periplasm] + pravastatin glucuronide [periplasm] -> H+ [cytosol] + pravastatin glucuronide [cytosol]

899. beta-glucuronidase reaction product export pravastatin, periplasmatic
   pravastatin [cytosol] -> pravastatin [periplasm]

900. pravastatin diffusion extracellular to periplasm
   pravastatin [extracellular space] <-> pravastatin [periplasm]

901. Pyridoxamine diffusion extracellular to periplasm
   Pyridoxamine [extracellular space] <-> Pyridoxamine [periplasm]

902. Pyridoxamine transport via ECF transporter, periplasmatic
   ATP [cytosol] + H2O [cytosol] + Pyridoxamine [periplasm] -> ADP [cytosol] + H+ [cytosol] + phosphate [cytosol] + Pyridoxamine [cytosol]

903. Pyridoxine diffusion extracellular to periplasm
   Pyridoxine [extracellular space] <-> Pyridoxine [periplasm]

904. Pyridoxine transport via ECF transporter, periplasmatic
   ATP [cytosol] + H2O [cytosol] + Pyridoxine [periplasm] -> ADP [cytosol] + H+ [cytosol] + phosphate [cytosol] + Pyridoxine [cytosol]

905. Pyridoxal diffusion extracellular to periplasm
   Pyridoxal [extracellular space] <-> Pyridoxal [periplasm]

906. Pyridoxal transport via ECF transporter, periplasmatic
   ATP [cytosol] + H2O [cytosol] + Pyridoxal [periplasm] -> ADP [cytosol] + H+ [cytosol] + phosphate [cytosol] + Pyridoxal [cytosol]

907. Lactam N-Glucuronide Of R406 diffusion extracellular to periplasm
   Lactam N-Glucuronide Of R406 [extracellular space] <-> Lactam N-Glucuronide Of R406 [periplasm]

908. Glucuronate transport in via proton symport Lactam N-Glucuronide Of R406, periplasmatic
   H+ [periplasm] + Lactam N-Glucuronide Of R406 [periplasm] -> H+ [cytosol] + Lactam N-Glucuronide Of R406 [cytosol]

909. beta-glucuronidase reaction product export R406, periplasmatic
   R406 [cytosol] -> R406 [periplasm]

910. R406 diffusion extracellular to periplasm
   R406 [extracellular space] <-> R406 [periplasm]

911. Glucuronide R529 diffusion extracellular to periplasm
   Glucuronide R529 [extracellular space] <-> Glucuronide R529 [periplasm]

912. Glucuronate transport in via proton symport Glucuronide R529, periplasmatic
   H+ [periplasm] + Glucuronide R529 [periplasm] -> H+ [cytosol] + Glucuronide R529 [cytosol]

913. beta-glucuronidase reaction product export R529, periplasmatic
   R529 [cytosol] -> R529 [periplasm]

914. R529 diffusion extracellular to periplasm
   R529 [extracellular space] <-> R529 [periplasm]

915. R788 (Fostamatinib) diffusion extracellular to periplasm
   R788 (Fostamatinib) [extracellular space] <-> R788 (Fostamatinib) [periplasm]

916. regorafenib-N-?î?Ö-glucuronide diffusion extracellular to periplasm
   regorafenib-N-ß-glucuronide [extracellular space] <-> regorafenib-N-ß-glucuronide [periplasm]

917. Glucuronate transport in via proton symport regorafenib-glucuronide, periplasmatic
   H+ [periplasm] + regorafenib-N-ß-glucuronide [periplasm] -> H+ [cytosol] + regorafenib-N-ß-glucuronide [cytosol]

918. beta-glucuronidase reaction product export regorafenib, periplasmatic
   Regorafenib [cytosol] -> Regorafenib [periplasm]

919. Regorafenib diffusion extracellular to periplasm
   Regorafenib [extracellular space] <-> Regorafenib [periplasm]

920. Repaglinide Acyl-Beta-D-Glucuronide diffusion extracellular to periplasm
   Repaglinide Acyl-Beta-D-Glucuronide [extracellular space] <-> Repaglinide Acyl-Beta-D-Glucuronide [periplasm]

921. Glucuronate transport in via proton symport Repaglinide Acyl-Beta-D-Glucuronide, periplasmatic
   H+ [periplasm] + Repaglinide Acyl-Beta-D-Glucuronide [periplasm] -> H+ [cytosol] + Repaglinide Acyl-Beta-D-Glucuronide [cytosol]

922. beta-glucuronidase reaction product export Repaglinide, periplasmatic
   Repaglinide [cytosol] -> Repaglinide [periplasm]

923. Repaglinide diffusion extracellular to periplasm
   Repaglinide [extracellular space] <-> Repaglinide [periplasm]

924. Riboflavin diffusion extracellular to periplasm
   Riboflavin [extracellular space] <-> Riboflavin [periplasm]

925. riboflavin transport in via proton symport reversible, periplasmatic
   H+ [periplasm] + Riboflavin [periplasm] <-> H+ [cytosol] + Riboflavin [cytosol]

926. D-ribose diffusion extracellular to periplasm
   D-ribose [extracellular space] <-> D-ribose [periplasm]

927. D-ribose transport via ABC system, periplasmatic, EC 3.6.3.17
   ATP [cytosol] + H2O [cytosol] + D-ribose [periplasm] -> ADP [cytosol] + H+ [cytosol] + phosphate [cytosol] + D-ribose [cytosol]

928. D-ribose transport out via ABC system, periplasmatic
   ATP [cytosol] + H2O [cytosol] + D-ribose [cytosol] -> ADP [cytosol] + H+ [cytosol] + phosphate [cytosol] + D-ribose [periplasm]

929. L-Rhamnose diffusion extracellular to periplasm
   L-Rhamnose [extracellular space] <-> L-Rhamnose [periplasm]

930. L-rhamnose transport via proton symport, periplasmatic
   H+ [periplasm] + L-Rhamnose [periplasm] <-> H+ [cytosol] + L-Rhamnose [cytosol]

931. SKF 104557 Carbamyl Glucuronide diffusion extracellular to periplasm
   SKF 104557 Carbamyl Glucuronide [extracellular space] <-> SKF 104557 Carbamyl Glucuronide [periplasm]

932. Glucuronate transport in via proton symport SKF 104557 Carbamyl Glucuronide, periplasmatic
   H+ [periplasm] + SKF 104557 Carbamyl Glucuronide [periplasm] -> H+ [cytosol] + SKF 104557 Carbamyl Glucuronide [cytosol]

933. beta-glucuronidase reaction product export SKF 104557  (N-Despropyl Ropinirole), periplasmatic
   SKF 104557 (N-Despropyl Ropinirole) [cytosol] -> SKF 104557 (N-Despropyl Ropinirole) [periplasm]

934. SKF 104557  (N-Despropyl Ropinirole) diffusion extracellular to periplasm
   SKF 104557 (N-Despropyl Ropinirole) [extracellular space] <-> SKF 104557 (N-Despropyl Ropinirole) [periplasm]